A KEGG organism pathway
Organism: Tupaia chinensis (Chinese tree shrew) (Eukaryotes > Animals > Mammals > Scandentia)
The steps and any description are KEGG's general ones. This genome's genes are matched to them by orthology.

Reaction sequence 1
Step 1: Oxaloacetate + Acetyl-CoA => Citrate. Citrate + CoA <=> Acetyl-CoA + H2O + Oxaloacetate (R00351, EC 2.3.3.1). Catalysed by citrate synthase: CS (102475373).
Step 2: Citrate => Isocitrate. Citrate <=> cis-Aconitate + H2O (R01325, EC 4.2.1.3). Catalysed by aconitate hydratase: ACO1 (102471910), ACO2 (102501113). Then: Isocitrate <=> cis-Aconitate + H2O (R01900, EC 4.2.1.3). Catalysed by aconitate hydratase: ACO1, ACO2. Alternatively: Citrate <=> Isocitrate (R01324, EC 4.2.1.3). Catalysed by aconitate hydratase: ACO1, ACO2.
Step 3: Isocitrate => 2-Oxoglutarate. Isocitrate + NADP+ <=> Oxalosuccinate + NADPH + H+ (R01899, EC 1.1.1.42). Catalysed by isocitrate dehydrogenase: IDH1 (102469344), IDH2 (102485330). Then: Oxalosuccinate <=> 2-Oxoglutarate + CO2 (R00268, EC 1.1.1.42). Catalysed by isocitrate dehydrogenase: IDH1, IDH2. Alternatively: Isocitrate + NADP+ <=> 2-Oxoglutarate + CO2 + NADPH + H+ (R00267, EC 1.1.1.42). Catalysed by isocitrate dehydrogenase: IDH1, IDH2. Alternatively: Isocitrate + NAD+ <=> 2-Oxoglutarate + CO2 + NADH + H+ (R00709, EC 1.1.1.41). Catalysed by isocitrate dehydrogenase (NAD+): IDH3G (102475641), IDH3A (102479509), IDH3B (102493633), 102494733.

Further reactions
- 3-Methyl-2-oxobutanoic acid <=> L-Valine. L-Valine + 2-Oxoglutarate <=> 3-Methyl-2-oxobutanoic acid + L-Glutamate (R01214, EC 2.6.1.42). Catalysed by branched-chain amino acid aminotransferase: BCAT1 (102467805), BCAT2 (102473759).
- (S)-3-Methyl-2-oxopentanoic acid <=> L-Isoleucine. L-Isoleucine + 2-Oxoglutarate <=> (S)-3-Methyl-2-oxopentanoic acid + L-Glutamate (R02199, EC 2.6.1.42). Catalysed by branched-chain amino acid aminotransferase: BCAT1, BCAT2.
- L-Glutamate => N-Acetyl-L-glutamate. Acetyl-CoA + L-Glutamate <=> CoA + N-Acetyl-L-glutamate (R00259, EC 2.3.1.1). Catalysed by N-acetylglutamate synthase: NAGS (102482669).
- N-Acetylornithine => L-Ornithine. N-Acetylornithine + H2O <=> Acetate + L-Ornithine (R00669, EC 3.5.1.14). Catalysed by aminoacylase: ACY1 (102503256).
- 2-Oxoglutarate <=> L-Glutamate. L-Alanine + 2-Oxoglutarate <=> Pyruvate + L-Glutamate (R00258, EC 2.6.1.2). Catalysed by alanine transaminase: GPT2 (102470738), GPT (102498588).
- Links 2-Oxoglutarate + L-Phenylalanine and L-Glutamate + Phenylpyruvate. L-Phenylalanine + 2-Oxoglutarate <=> Phenylpyruvate + L-Glutamate (R00694, EC 2.6.1.1). Catalysed by aspartate aminotransferase, cytoplasmic: GOT1L1 (102489665), GOT1 (102497034); aspartate aminotransferase, mitochondrial: GOT2 (102474780).
- Links 2-Oxoglutarate + L-Tyrosine and L-Glutamate + 3-(4-Hydroxyphenyl)pyruvate. L-Tyrosine + 2-Oxoglutarate <=> 3-(4-Hydroxyphenyl)pyruvate + L-Glutamate (R00734, EC 2.6.1.1). Catalysed by aspartate aminotransferase, cytoplasmic: GOT1L1, GOT1; aspartate aminotransferase, mitochondrial: GOT2.
- 2-Oxoglutarate => Succinyl-CoA. 2-Oxoglutarate + CoA + NAD+ <=> Succinyl-CoA + CO2 + NADH + H+ (R08549, EC 1.2.1.105). Catalysed by 2-oxoglutarate dehydrogenase E1 component: OGDHL (102489891), OGDH (102495849); dihydrolipoyl dehydrogenase: DLD (102470087); 2-oxoglutarate dehydrogenase E2 component (dihydrolipoamide succinyltransferase): DLST (102489936).
- 2-Oxoadipate => Glutaryl-CoA. 2-Oxoadipate + CoA + NAD+ <=> Glutaryl-CoA + CO2 + NADH + H+ (R01933, EC 1.2.1.-). Catalysed by dihydrolipoyl dehydrogenase: DLD; 2-oxoglutarate dehydrogenase E2 component (dihydrolipoamide succinyltransferase): DLST; 2-oxoadipate dehydrogenase E1 component: DHTKD1 (102477878).
- 2-Oxoadipate <=> L-2-Aminoadipate. L-2-Aminoadipate + 2-Oxoglutarate <=> 2-Oxoadipate + L-Glutamate (R01939, EC 2.6.1.39). Catalysed by kynurenine/2-aminoadipate aminotransferase: AADAT (102479498).
- Pyruvate => Acetyl-CoA. Pyruvate + CoA + NAD+ <=> Acetyl-CoA + CO2 + NADH + H+ (R00209, EC 1.2.1.104). Catalysed by pyruvate dehydrogenase E1 component subunit alpha: PDHA2 (102496416), PDHA1 (102502588); pyruvate dehydrogenase E1 component subunit beta: PDHB (102493674); dihydrolipoyl dehydrogenase: DLD; pyruvate dehydrogenase E2 component (dihydrolipoyllysine-residue acetyltransferase): DLAT (102483360).
- 3-Methyl-2-oxobutanoic acid => 2-Methylpropanoyl-CoA. 3-Methyl-2-oxobutanoic acid + CoA + NAD+ <=> 2-Methylpropanoyl-CoA + CO2 + NADH + H+ (R01210, EC 1.2.1.25). Catalysed by 2-oxoisovalerate dehydrogenase E1 component subunit alpha: BCKDHA (102488938); 2-oxoisovalerate dehydrogenase E1 component subunit beta: BCKDHB (102478510); dihydrolipoyl dehydrogenase: DLD; 2-oxoisovalerate dehydrogenase E2 component (dihydrolipoyl transacylase): DBT (102489377).
- 2-Oxobutanoate <=> (S)-2-Aminobutanoate. (S)-2-Aminobutanoate + 2-Oxoglutarate <=> 2-Oxobutanoate + L-Glutamate (R10991, EC 2.6.1.42). Catalysed by branched-chain amino acid aminotransferase: BCAT1, BCAT2.
- 2-Oxobutanoate <=> (S)-2-Aminobutanoate. L-Alanine + 2-Oxobutanoate <=> Pyruvate + (S)-2-Aminobutanoate (R10992, EC 2.6.1.44). Catalysed by alanine-glyoxylate transaminase / (R)-3-amino-2-methylpropionate-pyruvate transaminase: AGXT2 (102501713).
- (S)-3-Methyl-2-oxopentanoic acid => (S)-2-Methylbutanoyl-CoA. (S)-3-Methyl-2-oxopentanoic acid + CoA + NAD+ <=> (S)-2-Methylbutanoyl-CoA + CO2 + NADH + H+ (R03171, EC 1.2.1.25). Catalysed by 2-oxoisovalerate dehydrogenase E1 component subunit alpha: BCKDHA; 2-oxoisovalerate dehydrogenase E1 component subunit beta: BCKDHB; dihydrolipoyl dehydrogenase: DLD; 2-oxoisovalerate dehydrogenase E2 component (dihydrolipoyl transacylase): DBT.
- Oxaloacetate <=> L-Aspartate. L-Aspartate + 2-Oxoglutarate <=> Oxaloacetate + L-Glutamate (R00355, EC 2.6.1.1). Catalysed by aspartate aminotransferase, cytoplasmic: GOT1L1, GOT1; aspartate aminotransferase, mitochondrial: GOT2.
- 4-Methyl-2-oxopentanoate <=> L-Leucine. L-Leucine + 2-Oxoglutarate <=> 4-Methyl-2-oxopentanoate + L-Glutamate (R01090, EC 2.6.1.42). Catalysed by branched-chain amino acid aminotransferase: BCAT1, BCAT2.
- 4-Methyl-2-oxopentanoate => 3-Methylbutanoyl-CoA. 4-Methyl-2-oxopentanoate + CoA + NAD+ <=> 3-Methylbutanoyl-CoA + CO2 + NADH + H+ (R01651, EC 1.2.1.25). Catalysed by 2-oxoisovalerate dehydrogenase E1 component subunit alpha: BCKDHA; 2-oxoisovalerate dehydrogenase E1 component subunit beta: BCKDHB; dihydrolipoyl dehydrogenase: DLD; 2-oxoisovalerate dehydrogenase E2 component (dihydrolipoyl transacylase): DBT.
- L-Alanine <=> Pyruvate. L-Alanine + Glyoxylate <=> Pyruvate + Glycine (R00369, EC 2.6.1.44). Catalysed by alanine-glyoxylate transaminase / (R)-3-amino-2-methylpropionate-pyruvate transaminase: AGXT2; alanine-glyoxylate transaminase / serine-glyoxylate transaminase / serine-pyruvate transaminase: AGXT (102487945).
- Links 2-Oxo-5-methylthiopentanoic acid and Homomethionine. 2-Oxo-5-methylthiopentanoic acid + L-Amino acid <=> Homomethionine + 2-Oxo acid (R08622, EC 2.6.1.-). Catalysed by branched-chain amino acid aminotransferase: BCAT1, BCAT2.
- Links 2-Oxo-6-methylthiohexanoic acid and Dihomomethionine. 2-Oxo-6-methylthiohexanoic acid + L-Amino acid <=> Dihomomethionine + 2-Oxo acid (R08626, EC 2.6.1.-). Catalysed by branched-chain amino acid aminotransferase: BCAT1, BCAT2.

The pathway described above: 2-Oxocarboxylic acid metabolism - Tupaia chinensis (Chinese tree shrew)
KEGG pathway tup01210
Class: Pathway map

2-Oxocarboxylic acids, also called 2-oxo acids and alpha-keto acids, are the most elementary set of metabolites that includes pyruvate (2-oxopropanoate), 2-oxobutanoate, oxaloacetate (2-oxosuccinate) and 2-oxoglutarate. This diagram illustrates the architecture of chain extension and modification reaction modules for 2-oxocarboxylic acids. The chain extension module RM001 is a tricarboxylic pathway where acetyl-CoA derived carbon is used to extend the chain length by one. The chain modification modules RM002 (including RM032) and RM033, together with a reductive amination step (RC00006 or RC00036), generate basic and branched-chain amino acids, respectively. The modification module RM030 is used in the biosynthesis of glucosinolates, a class of plant secondary metabolites, for conversion to oxime followed by addition of thio-glucose moiety. Furthermore, the chain extension from 2-oxoadipate to 2-oxosuberate is followed by coenzyme B biosynthesis in methonogenic archaea.

Modules complete in this genome
- Lysine degradation, lysine => saccharopine => acetoacetyl-CoA (M00032)
- Citrate cycle, first carbon oxidation, oxaloacetate => 2-oxoglutarate (M00010)
- Citrate cycle, second carbon oxidation, 2-oxoglutarate => oxaloacetate (M00011)
- Pyruvate oxidation, pyruvate => acetyl-CoA (M00307)
